Pathway: Carbon fixation in photosynthetic organisms - Acinetobacter sp. Tol 5
KEGG pathway aciz00710
Organism: Acinetobacter sp. Tol 5 (Prokaryotes > Bacteria > other Gammaproteobacteria > Acinetobacter)
Projected from a reference pathway through KEGG orthologs, so not all of it need apply to this organism.
Class: Metabolism > Energy metabolism

[CAM (Crassulacean acid metabolism), dark (module M00168, complete in this genome)]
1. Phosphoenolpyruvate + CO2 => Oxaloacetate. Orthophosphate + Oxaloacetate <=> H2O + Phosphoenolpyruvate + CO2 (R00345, EC 4.1.1.31). Catalysed by phosphoenolpyruvate carboxylase: ppc (TOL5_00430).
2. Oxaloacetate => (S)-Malate. (S)-Malate + NAD+ <=> Oxaloacetate + NADH + H+ (R00342, EC 1.1.1.37). Catalysed by malate dehydrogenase: mdh (TOL5_05300).

[Reductive pentose phosphate cycle (Calvin cycle) (module M00165, partly present)]
1. CO2 + D-Ribulose 1,5-bisphosphate => 3-Phospho-D-glycerate. Reaction R00024. No gene is listed for this step.
2. 3-Phospho-D-glycerate => 3-Phospho-D-glyceroyl phosphate. ATP + 3-Phospho-D-glycerate <=> ADP + 3-Phospho-D-glyceroyl phosphate (R01512, EC 2.7.2.3). Catalysed by phosphoglycerate kinase: pgk (TOL5_22500).
3. 3-Phospho-D-glyceroyl phosphate => D-Glyceraldehyde 3-phosphate. D-Glyceraldehyde 3-phosphate + Orthophosphate + NAD+ <=> 3-Phospho-D-glyceroyl phosphate + NADH + H+ (R01061, EC 1.2.1.12). Catalysed by glyceraldehyde 3-phosphate dehydrogenase (phosphorylating): epd (TOL5_25500), gap (TOL5_26110).
4. D-Glyceraldehyde 3-phosphate <=> Glycerone phosphate (R01015, EC 5.3.1.1). Catalysed by triosephosphate isomerase (TIM): tpiA (TOL5_03340).
5. D-Glyceraldehyde 3-phosphate + Glycerone phosphate => D-Fructose 1,6-bisphosphate. D-Fructose 1,6-bisphosphate <=> Glycerone phosphate + D-Glyceraldehyde 3-phosphate (R01068, EC 4.1.2.13). Catalysed by fructose-bisphosphate aldolase, class II: TOL5_22480.
6. D-Fructose 1,6-bisphosphate => D-Fructose 6-phosphate. D-Fructose 1,6-bisphosphate + H2O <=> D-Fructose 6-phosphate + Orthophosphate (R00762, EC 3.1.3.11). Catalysed by fructose-1,6-bisphosphatase I: fbp_1 (TOL5_15280).
7. D-Fructose 6-phosphate + D-Glyceraldehyde 3-phosphate <=> D-Erythrose 4-phosphate + D-Xylulose 5-phosphate (R01067, EC 2.2.1.1). Catalysed by transketolase: tktB (TOL5_17280), y4mN (TOL5_35510), TOL5_35520.
8. D-Erythrose 4-phosphate + Glycerone phosphate => Sedoheptulose 1,7-bisphosphate. Sedoheptulose 1,7-bisphosphate <=> Glycerone phosphate + D-Erythrose 4-phosphate (R01829, EC 4.1.2.13). Catalysed by fructose-bisphosphate aldolase, class II: TOL5_22480.
9. From the product of step 7: D-Erythrose 4-phosphate + D-Fructose 6-phosphate => Sedoheptulose 7-phosphate + D-Glyceraldehyde 3-phosphate. Sedoheptulose 7-phosphate + D-Glyceraldehyde 3-phosphate <=> D-Erythrose 4-phosphate + D-Fructose 6-phosphate (R08575, EC 2.2.1.2). Catalysed by transaldolase: talB (TOL5_18100).
10. From the product of step 8: Sedoheptulose 1,7-bisphosphate => Sedoheptulose 7-phosphate. Reaction R01845. No gene is listed for this step.
11. Sedoheptulose 7-phosphate + D-Glyceraldehyde 3-phosphate <=> D-Ribose 5-phosphate + D-Xylulose 5-phosphate (R01641, EC 2.2.1.1). Catalysed by transketolase: tktB, y4mN, TOL5_35520.
12. D-Ribose 5-phosphate <=> D-Ribulose 5-phosphate (R01056, EC 5.3.1.6). Catalysed by ribose 5-phosphate isomerase A: rpiA_1 (TOL5_14000), rpiA_2 (TOL5_22910).
13. From the product of step 11: D-Xylulose 5-phosphate => D-Ribulose 5-phosphate. D-Ribulose 5-phosphate <=> D-Xylulose 5-phosphate (R01529, EC 5.1.3.1). Catalysed by ribulose-phosphate 3-epimerase: rpe (TOL5_07470).
14. D-Ribulose 5-phosphate => D-Ribulose 1,5-bisphosphate. Reaction R01523. No gene is listed for this step.

[Further reactions]
* (S)-Malate <=> Pyruvate + CO2. (S)-Malate + NADP+ <=> Pyruvate + CO2 + NADPH + H+ (R00216, EC 1.1.1.40). Catalysed by malate dehydrogenase (oxaloacetate-decarboxylating)(NADP+): maeB (TOL5_12620).

[Modules complete in this genome]
* CAM (Crassulacean acid metabolism), dark (M00168)
